One subsystem of AGORA2 Treponema vincentii ATCC 35580, a genome-scale metabolic model of Treponema vincentii ATCC 35580, version 2.01: 5 reactions and 1 gene.

reaction | equation | compartment | EC | gene rule | PMID
Coproporphyrinogen Oxidase (O2 Required) | Coproporphyrinogen III + 2 H+ + O2 => 2 CO2 + 2 H2O + Protoporphyrinogen IX | cytosol | 1.3.3.3 | TREVI0001_RS04145 | -
glutamate-1-semialdehyde aminotransferase | L-Glutamate 1-semialdehyde <=> 5-Amino-4-oxopentanoate | cytosol | 5.4.3.8 | - | -
Porphobilinogen Synthase | 2 5-Amino-4-oxopentanoate => 2 H2O + H+ + Porphobilinogen | cytosol | 4.2.1.24 | - | -
Hydroxymethylbilane Synthase | H2O + 4 Porphobilinogen => Hydroxymethylbilane + 4 Ammonium | cytosol | 2.5.1.61, 4.3.1.8 | - | -
Uroporphyrinogen-Iii Synthase | Hydroxymethylbilane => H2O + Uroporphyrinogen III | cytosol | 4.2.1.75 | - | -

Subsystem: Heme synthesis